# Metabolic pathways - Castellaniella defragrans (part 2 of 8)
KEGG pathway cdn01100
Organism: Castellaniella defragrans (Prokaryotes > Bacteria > Betaproteobacteria > Castellaniella)
Derived from the reference map by orthology, which does not show that the pathway is active here.

[Valine/isoleucine biosynthesis, pyruvate => valine / 2-oxobutanoate => isoleucine (module M00019, complete in this genome)]
(3) 3-Hydroxy-3-methyl-2-oxobutanoic acid => (R)-2,3-Dihydroxy-3-methylbutanoate. (R)-2,3-Dihydroxy-3-methylbutanoate + NADP+ <=> 3-Hydroxy-3-methyl-2-oxobutanoic acid + NADPH + H+ (R04440, EC 1.1.1.86). Catalysed by ketol-acid reductoisomerase: BN940_13841.
  Alternative to steps 2-3: (S)-2-Acetolactate => (R)-2,3-Dihydroxy-3-methylbutanoate. (R)-2,3-Dihydroxy-3-methylbutanoate + NADP+ <=> (S)-2-Acetolactate + NADPH + H+ (R04439, EC 1.1.1.86). Catalysed by ketol-acid reductoisomerase: BN940_13841.
(4) (R)-2,3-Dihydroxy-3-methylbutanoate <=> 3-Methyl-2-oxobutanoic acid. (R)-2,3-Dihydroxy-3-methylbutanoate <=> 3-Methyl-2-oxobutanoic acid + H2O (R04441, EC 4.2.1.9). Catalysed by dihydroxy-acid dehydratase: BN940_03931, BN940_03961.
(5) 3-Methyl-2-oxobutanoic acid <=> L-Valine. L-Valine + 2-Oxoglutarate <=> 3-Methyl-2-oxobutanoic acid + L-Glutamate (R01214, EC 2.6.1.42). Catalysed by branched-chain amino acid aminotransferase: BN940_14476.
(6) New starting compound: 2-Oxobutanoate <=> (S)-2-Aceto-2-hydroxybutanoate. Pyruvate + 2-Oxobutanoate <=> (S)-2-Aceto-2-hydroxybutanoate + CO2 (R08648, EC 2.2.1.6). Catalysed by acetolactate synthase I/II/III large subunit: BN940_00736, BN940_01331, BN940_13851, BN940_16131; acetolactate synthase I/III small subunit: BN940_13846.
(7) (S)-2-Aceto-2-hydroxybutanoate <=> (R)-3-Hydroxy-3-methyl-2-oxopentanoate (R05069, EC 1.1.1.86). Catalysed by ketol-acid reductoisomerase: BN940_13841.
(8) (R)-3-Hydroxy-3-methyl-2-oxopentanoate => (R)-2,3-Dihydroxy-3-methylpentanoate. (R)-2,3-Dihydroxy-3-methylpentanoate + NADP+ <=> (R)-3-Hydroxy-3-methyl-2-oxopentanoate + NADPH + H+ (R05068, EC 1.1.1.86). Catalysed by ketol-acid reductoisomerase: BN940_13841.
(9) (R)-2,3-Dihydroxy-3-methylpentanoate <=> (S)-3-Methyl-2-oxopentanoic acid. (R)-2,3-Dihydroxy-3-methylpentanoate <=> (S)-3-Methyl-2-oxopentanoic acid + H2O (R05070, EC 4.2.1.9). Catalysed by dihydroxy-acid dehydratase: BN940_03931, BN940_03961.
(10) (S)-3-Methyl-2-oxopentanoic acid <=> L-Isoleucine. L-Isoleucine + 2-Oxoglutarate <=> (S)-3-Methyl-2-oxopentanoic acid + L-Glutamate (R02199, EC 2.6.1.42). Catalysed by branched-chain amino acid aminotransferase: BN940_14476.

[De novo purine biosynthesis, PRPP + glutamine => IMP (module M00048, complete in this genome)]
(1) 5-Phospho-alpha-D-ribose 1-diphosphate + L-Glutamine <=> 5-Phosphoribosylamine. 5-Phosphoribosylamine + Diphosphate + L-Glutamate <=> L-Glutamine + 5-Phospho-alpha-D-ribose 1-diphosphate + H2O (R01072, EC 2.4.2.14). Catalysed by amidophosphoribosyltransferase: BN940_09861.
(2) 5-Phosphoribosylamine <=> 5'-Phosphoribosylglycinamide. ATP + 5-Phosphoribosylamine + Glycine <=> ADP + Orthophosphate + 5'-Phosphoribosylglycinamide (R04144, EC 6.3.4.13). Catalysed by phosphoribosylamine---glycine ligase: BN940_12206.
(3) 5'-Phosphoribosylglycinamide <=> 5'-Phosphoribosyl-N-formylglycinamide. 10-Formyltetrahydrofolate + 5'-Phosphoribosylglycinamide <=> Tetrahydrofolate + 5'-Phosphoribosyl-N-formylglycinamide (R04325, EC 2.1.2.2). Catalysed by phosphoribosylglycinamide formyltransferase 1: BN940_11361.
(4) 5'-Phosphoribosyl-N-formylglycinamide <=> 2-(Formamido)-N1-(5'-phosphoribosyl)acetamidine. ATP + 5'-Phosphoribosyl-N-formylglycinamide + L-Glutamine + H2O <=> ADP + Orthophosphate + 2-(Formamido)-N1-(5'-phosphoribosyl)acetamidine + L-Glutamate (R04463, EC 6.3.5.3). Catalysed by phosphoribosylformylglycinamidine synthase: BN940_11011.
(5) 2-(Formamido)-N1-(5'-phosphoribosyl)acetamidine <=> Aminoimidazole ribotide. ATP + 2-(Formamido)-N1-(5'-phosphoribosyl)acetamidine <=> ADP + Orthophosphate + Aminoimidazole ribotide (R04208, EC 6.3.3.1). Catalysed by phosphoribosylformylglycinamidine cyclo-ligase: BN940_15126.
(6) Aminoimidazole ribotide <=> 5-Carboxyamino-1-(5-phospho-D-ribosyl)imidazole. ATP + Aminoimidazole ribotide + HCO3- <=> ADP + Orthophosphate + 5-Carboxyamino-1-(5-phospho-D-ribosyl)imidazole (R07404, EC 6.3.4.18). Catalysed by 5-(carboxyamino)imidazole ribonucleotide synthase: BN940_14816.
(7) 5-Carboxyamino-1-(5-phospho-D-ribosyl)imidazole <=> 1-(5-Phospho-D-ribosyl)-5-amino-4-imidazolecarboxylate (R07405, EC 5.4.99.18). Catalysed by 5-(carboxyamino)imidazole ribonucleotide mutase: BN940_14821.
(8) 1-(5-Phospho-D-ribosyl)-5-amino-4-imidazolecarboxylate <=> 1-(5'-Phosphoribosyl)-5-amino-4-(N-succinocarboxamide)-imidazole. ATP + 1-(5-Phospho-D-ribosyl)-5-amino-4-imidazolecarboxylate + L-Aspartate <=> ADP + Orthophosphate + 1-(5'-Phosphoribosyl)-5-amino-4-(N-succinocarboxamide)-imidazole (R04591, EC 6.3.2.6). Catalysed by phosphoribosylaminoimidazole-succinocarboxamide synthase: BN940_14826.
(9) 1-(5'-Phosphoribosyl)-5-amino-4-(N-succinocarboxamide)-imidazole <=> 1-(5'-Phosphoribosyl)-5-amino-4-imidazolecarboxamide. 1-(5'-Phosphoribosyl)-5-amino-4-(N-succinocarboxamide)-imidazole <=> Fumarate + 1-(5'-Phosphoribosyl)-5-amino-4-imidazolecarboxamide (R04559, EC 4.3.2.2). Catalysed by adenylosuccinate lyase: BN940_07481.
(10) 1-(5'-Phosphoribosyl)-5-amino-4-imidazolecarboxamide <=> 1-(5'-Phosphoribosyl)-5-formamido-4-imidazolecarboxamide. 10-Formyltetrahydrofolate + 1-(5'-Phosphoribosyl)-5-amino-4-imidazolecarboxamide <=> Tetrahydrofolate + 1-(5'-Phosphoribosyl)-5-formamido-4-imidazolecarboxamide (R04560, EC 2.1.2.3). Catalysed by phosphoribosylaminoimidazolecarboxamide formyltransferase / IMP cyclohydrolase: BN940_14561.
(11) 1-(5'-Phosphoribosyl)-5-formamido-4-imidazolecarboxamide <=> IMP. IMP + H2O <=> 1-(5'-Phosphoribosyl)-5-formamido-4-imidazolecarboxamide (R01127, EC 3.5.4.10). Catalysed by phosphoribosylaminoimidazolecarboxamide formyltransferase / IMP cyclohydrolase: BN940_14561.

[Histidine biosynthesis, PRPP => histidine (module M00026, complete in this genome)]
(1) 5-Phospho-alpha-D-ribose 1-diphosphate <=> 1-(5-Phospho-D-ribosyl)-ATP. 1-(5-Phospho-D-ribosyl)-ATP + Diphosphate <=> ATP + 5-Phospho-alpha-D-ribose 1-diphosphate (R01071, EC 2.4.2.17). Catalysed by ATP phosphoribosyltransferase: BN940_00366; ATP phosphoribosyltransferase regulatory subunit: BN940_08406.
(2) 1-(5-Phospho-D-ribosyl)-ATP <=> Phosphoribosyl-AMP. 1-(5-Phospho-D-ribosyl)-ATP + H2O <=> Phosphoribosyl-AMP + Diphosphate (R04035, EC 3.6.1.31). Catalysed by phosphoribosyl-ATP pyrophosphohydrolase: BN940_00401.
(3) Phosphoribosyl-AMP <=> 5-(5-Phospho-D-ribosylaminoformimino)-1-(5-phosphoribosyl)-imidazole-4-carboxamide. Phosphoribosyl-AMP + H2O <=> 5-(5-Phospho-D-ribosylaminoformimino)-1-(5-phosphoribosyl)-imidazole-4-carboxamide (R04037, EC 3.5.4.19). Catalysed by phosphoribosyl-AMP cyclohydrolase: BN940_00396.
(4) 5-(5-Phospho-D-ribosylaminoformimino)-1-(5-phosphoribosyl)-imidazole-4-carboxamide <=> N-(5'-Phospho-D-1'-ribulosylformimino)-5-amino-1-(5''-phospho-D-ribosyl)-4-imidazolecarboxamide (R04640, EC 5.3.1.16). Catalysed by phosphoribosylformimino-5-aminoimidazole carboxamide ribotide isomerase: BN940_00386.
(5) N-(5'-Phospho-D-1'-ribulosylformimino)-5-amino-1-(5''-phospho-D-ribosyl)-4-imidazolecarboxamide <=> D-erythro-1-(Imidazol-4-yl)glycerol 3-phosphate. N-(5'-Phospho-D-1'-ribulosylformimino)-5-amino-1-(5''-phospho-D-ribosyl)-4-imidazolecarboxamide + L-Glutamine <=> D-erythro-1-(Imidazol-4-yl)glycerol 3-phosphate + 1-(5'-Phosphoribosyl)-5-amino-4-imidazolecarboxamide + L-Glutamate (R04558, EC 4.3.2.10). Catalysed by imidazole glycerol-phosphate synthase subunit HisF: BN940_00391; imidazole glycerol-phosphate synthase subunit HisH: BN940_00381.
(6) D-erythro-1-(Imidazol-4-yl)glycerol 3-phosphate <=> 3-(Imidazol-4-yl)-2-oxopropyl phosphate. D-erythro-1-(Imidazol-4-yl)glycerol 3-phosphate <=> 3-(Imidazol-4-yl)-2-oxopropyl phosphate + H2O (R03457, EC 4.2.1.19). Catalysed by imidazoleglycerol-phosphate dehydratase: BN940_00376.
(7) 3-(Imidazol-4-yl)-2-oxopropyl phosphate <=> L-Histidinol phosphate. L-Histidinol phosphate + 2-Oxoglutarate <=> 3-(Imidazol-4-yl)-2-oxopropyl phosphate + L-Glutamate (R03243, EC 2.6.1.9). Catalysed by histidinol-phosphate aminotransferase: BN940_07166, BN940_08381.
(8) L-Histidinol phosphate <=> L-Histidinol. L-Histidinol phosphate + H2O <=> L-Histidinol + Orthophosphate (R03013, EC 3.1.3.15). Catalysed by histidinol-phosphatase: BN940_15136.
(9) L-Histidinol <=> L-Histidinal. L-Histidinol + NAD+ <=> L-Histidinal + NADH + H+ (R03012, EC 1.1.1.23). Catalysed by histidinol dehydrogenase: BN940_00371.
(10) L-Histidinal <=> L-Histidine. L-Histidinal + H2O + NAD+ <=> L-Histidine + NADH + H+ (R01163, EC 1.1.1.23). Catalysed by histidinol dehydrogenase: BN940_00371.

[Ubiquinone biosynthesis, prokaryotes, chorismate (+ polyprenyl-PP) => ubiquinol (module M00117, complete in this genome)]
(1) Chorismate <=> 4-Hydroxybenzoate. 4-Hydroxybenzoate + Pyruvate <=> Chorismate (R01302, EC 4.1.3.40). Catalysed by chorismate lyase: BN940_08796.
(2) 4-Hydroxybenzoate + all-trans-Polyprenyl diphosphate <=> 4-Hydroxy-3-polyprenylbenzoate. all-trans-Polyprenyl diphosphate + 4-Hydroxybenzoate <=> 4-Hydroxy-3-polyprenylbenzoate + Diphosphate (R05000, EC 2.5.1.39). Catalysed by 4-hydroxybenzoate polyprenyltransferase: BN940_01966.
(3) 4-Hydroxy-3-polyprenylbenzoate <=> 2-Polyprenylphenol. 2-Polyprenylphenol + CO2 <=> 4-Hydroxy-3-polyprenylbenzoate (R04985, EC 4.1.1.98). Catalysed by 4-hydroxy-3-polyprenylbenzoate decarboxylase: BN940_15346; flavin prenyltransferase: BN940_03026.
(4) 2-Polyprenylphenol <=> 2-Polyprenyl-6-hydroxyphenol. 2-Polyprenylphenol + NADPH + H+ + Oxygen <=> 2-Polyprenyl-6-hydroxyphenol + NADP+ + H2O (R08768, EC 1.14.13.240). Catalysed by 2-polyprenylphenol 6-hydroxylase: BN940_17286.
(5) 2-Polyprenyl-6-hydroxyphenol <=> 2-Polyprenyl-6-methoxyphenol. 2-Polyprenyl-6-hydroxyphenol + S-Adenosyl-L-methionine <=> 2-Polyprenyl-6-methoxyphenol + S-Adenosyl-L-homocysteine (R08769, EC 2.1.1.222). Catalysed by 2-polyprenyl-6-hydroxyphenyl methylase / 3-demethylubiquinone-9 3-methyltransferase: BN940_07136.
(6) 2-Polyprenyl-6-methoxyphenol <=> 2-Methoxy-6-all-trans-polyprenyl-1,4-benzoquinol. 2-Polyprenyl-6-methoxyphenol + Oxygen <=> 2-Methoxy-6-all-trans-polyprenyl-1,4-benzoquinol + H2O (R12658, EC 1.14.13.-). Catalysed by 2-octaprenyl-6-methoxyphenol hydroxylase: BN940_14546.
(7) 2-Methoxy-6-all-trans-polyprenyl-1,4-benzoquinol <=> 5-Methoxy-2-methyl-3-(all-trans-polyprenyl)benzene-1,4-diol. S-Adenosyl-L-methionine + 2-Methoxy-6-all-trans-polyprenyl-1,4-benzoquinol <=> S-Adenosyl-L-homocysteine + 5-Methoxy-2-methyl-3-(all-trans-polyprenyl)benzene-1,4-diol (R09737, EC 2.1.1.201). Catalysed by demethylmenaquinone methyltransferase / 2-methoxy-6-polyprenyl-1,4-benzoquinol methylase: BN940_03456.
(8) 5-Methoxy-2-methyl-3-(all-trans-polyprenyl)benzene-1,4-diol <=> 3-Demethylubiquinol. 5-Methoxy-2-methyl-3-(all-trans-polyprenyl)benzene-1,4-diol + Reduced acceptor + Oxygen <=> 3-Demethylubiquinol + Acceptor + H2O (R12067, EC 1.14.99.60). Catalysed by 3-demethoxyubiquinol 3-hydroxylase: BN940_16466.
(9) 3-Demethylubiquinol <=> Ubiquinol. S-Adenosyl-L-methionine + 3-Demethylubiquinol <=> S-Adenosyl-L-homocysteine + Ubiquinol (R12657, EC 2.1.1.64). Catalysed by 2-polyprenyl-6-hydroxyphenyl methylase / 3-demethylubiquinone-9 3-methyltransferase: BN940_07136.

[Deoxyribonucleotide biosynthesis, ADP/GDP/CDP/UDP => dATP/dGTP/dCTP/dUTP (module M00053, complete in this genome)]
(1) ADP <=> dADP. dADP + Thioredoxin disulfide + H2O <=> Thioredoxin + ADP (R02017, EC 1.17.4.1). Catalysed by ribonucleoside-diphosphate reductase alpha chain: BN940_03766, BN940_10296; ribonucleoside-diphosphate reductase beta chain: BN940_03761.
(2) dADP <=> dATP. ATP + dADP <=> ADP + dATP (R01137, EC 2.7.4.6). Catalysed by nucleoside-diphosphate kinase: BN940_08341.
(3) New starting compound: GDP <=> dGDP. dGDP + Thioredoxin disulfide + H2O <=> GDP + Thioredoxin (R02019, EC 1.17.4.1). Catalysed by ribonucleoside-diphosphate reductase alpha chain: BN940_03766, BN940_10296; ribonucleoside-diphosphate reductase beta chain: BN940_03761.
(4) dGDP <=> dGTP. ATP + dGDP <=> ADP + dGTP (R01857, EC 2.7.4.6). Catalysed by nucleoside-diphosphate kinase: BN940_08341.
(5) New starting compound: CDP <=> dCDP. dCDP + Thioredoxin disulfide + H2O <=> Thioredoxin + CDP (R02024, EC 1.17.4.1). Catalysed by ribonucleoside-diphosphate reductase alpha chain: BN940_03766, BN940_10296; ribonucleoside-diphosphate reductase beta chain: BN940_03761.
(6) dCDP <=> dCTP. ATP + dCDP <=> ADP + dCTP (R02326, EC 2.7.4.6). Catalysed by nucleoside-diphosphate kinase: BN940_08341.
(7) New starting compound: UDP <=> dUDP. dUDP + Thioredoxin disulfide + H2O <=> Thioredoxin + UDP (R02018, EC 1.17.4.1). Catalysed by ribonucleoside-diphosphate reductase alpha chain: BN940_03766, BN940_10296; ribonucleoside-diphosphate reductase beta chain: BN940_03761.
(8) dUDP <=> dUTP. ATP + dUDP <=> ADP + dUTP (R02331, EC 2.7.4.6). Catalysed by nucleoside-diphosphate kinase: BN940_08341.

[Siroheme biosynthesis, glutamyl-tRNA => siroheme (module M00846, complete in this genome)]
(1) L-Glutamyl-tRNA(Glu) <=> (S)-4-Amino-5-oxopentanoate. Reaction R04109 (BN940_03006), as in step 2 of module M00121.
(2) (S)-4-Amino-5-oxopentanoate <=> 5-Aminolevulinate. Reaction R02272 (BN940_17821), as in step 3 of module M00121.
(3) 5-Aminolevulinate <=> Porphobilinogen. Reaction R00036 (BN940_01821), as in step 4 of module M00121.
(4) Porphobilinogen <=> Hydroxymethylbilane. Reaction R00084 (BN940_09526), as in step 5 of module M00121.
(5) Hydroxymethylbilane <=> Uroporphyrinogen III. Reaction R03165 (BN940_09531), as in step 6 of module M00121.
(6) Uroporphyrinogen III <=> Precorrin 2. 2 S-Adenosyl-L-methionine + Uroporphyrinogen III <=> 2 S-Adenosyl-L-homocysteine + Precorrin 2 (R03194, EC 2.1.1.107). Catalysed by uroporphyrin-III C-methyltransferase / precorrin-2 dehydrogenase / sirohydrochlorin ferrochelatase: BN940_04686, BN940_18221; uroporphyrin-III C-methyltransferase: BN940_18216; uroporphyrin-III C-methyltransferase: BN940_09536.
(7) Precorrin 2 <=> Sirohydrochlorin. Precorrin 2 + NAD+ <=> Sirohydrochlorin + NADH + H+ (R03947, EC 1.3.1.76). Catalysed by uroporphyrin-III C-methyltransferase / precorrin-2 dehydrogenase / sirohydrochlorin ferrochelatase: BN940_04686, BN940_18221.
(8) Sirohydrochlorin <=> Siroheme. Siroheme + 2 H+ <=> Fe2+ + Sirohydrochlorin (R02864, EC 4.99.1.4). Catalysed by uroporphyrin-III C-methyltransferase / precorrin-2 dehydrogenase / sirohydrochlorin ferrochelatase: BN940_04686, BN940_18221.

[Ubiquinone biosynthesis, O2-independent, prokaryotes, chorismate (+ polyprenyl-PP) => ubiquinol (module M00989, complete in this genome)]
(1) Chorismate <=> 4-Hydroxybenzoate. Reaction R01302 (BN940_08796), as in step 1 of module M00117.
(2) 4-Hydroxybenzoate + all-trans-Polyprenyl diphosphate <=> 4-Hydroxy-3-polyprenylbenzoate. Reaction R05000 (BN940_01966), as in step 2 of module M00117.
(3) 4-Hydroxy-3-polyprenylbenzoate <=> 2-Polyprenylphenol. Reaction R04985 (BN940_15346, BN940_03026), as in step 3 of module M00117.
(4) 2-Polyprenylphenol <=> 2-Polyprenyl-6-hydroxyphenol. 2-Polyprenylphenol + Prephenate + Acceptor <=> 2-Polyprenyl-6-hydroxyphenol + Phenylpyruvate + CO2 + Reduced acceptor (R13439, EC 1.97.1.15). Catalysed by 2-(all-trans-polyprenyl)phenol 6-hydroxylase (prephenate) UbiU: BN940_07811; 2-(all-trans-polyprenyl)phenol 6-hydroxylase (prephenate) UbiV: BN940_07816.
(5) 2-Polyprenyl-6-hydroxyphenol <=> 2-Polyprenyl-6-methoxyphenol. Reaction R08769 (BN940_07136), as in step 5 of module M00117.
(6) 2-Polyprenyl-6-methoxyphenol <=> 2-Methoxy-6-all-trans-polyprenyl-1,4-benzoquinol. 2-Polyprenyl-6-methoxyphenol + Prephenate + Acceptor <=> 2-Methoxy-6-all-trans-polyprenyl-1,4-benzoquinol + Phenylpyruvate + CO2 + Reduced acceptor (R13440, EC 1.97.1.15). Catalysed by 2-(all-trans-polyprenyl)phenol 6-hydroxylase (prephenate) UbiU: BN940_07811; 2-(all-trans-polyprenyl)phenol 6-hydroxylase (prephenate) UbiV: BN940_07816.
(7) 2-Methoxy-6-all-trans-polyprenyl-1,4-benzoquinol <=> 5-Methoxy-2-methyl-3-(all-trans-polyprenyl)benzene-1,4-diol. Reaction R09737 (BN940_03456), as in step 7 of module M00117.
(8) 5-Methoxy-2-methyl-3-(all-trans-polyprenyl)benzene-1,4-diol <=> 3-Demethylubiquinol. 5-Methoxy-2-methyl-3-(all-trans-polyprenyl)benzene-1,4-diol + Prephenate + Acceptor <=> 3-Demethylubiquinol + Phenylpyruvate + CO2 + Reduced acceptor (R13441, EC 1.97.1.15). Catalysed by 2-(all-trans-polyprenyl)phenol 6-hydroxylase (prephenate) UbiU: BN940_07811; 2-(all-trans-polyprenyl)phenol 6-hydroxylase (prephenate) UbiV: BN940_07816.
(9) 3-Demethylubiquinol <=> Ubiquinol. Reaction R12657 (BN940_07136), as in step 9 of module M00117.

[Shikimate pathway, phosphoenolpyruvate + erythrose-4P => chorismate (module M00022, complete in this genome)]
(1) Phosphoenolpyruvate + D-Erythrose 4-phosphate <=> 2-Dehydro-3-deoxy-D-arabino-heptonate 7-phosphate. Phosphoenolpyruvate + D-Erythrose 4-phosphate + H2O <=> 2-Dehydro-3-deoxy-D-arabino-heptonate 7-phosphate + Orthophosphate (R01826, EC 2.5.1.54). Catalysed by 3-deoxy-7-phosphoheptulonate synthase: BN940_07446.
(2) 2-Dehydro-3-deoxy-D-arabino-heptonate 7-phosphate <=> 3-Dehydroquinate. 2-Dehydro-3-deoxy-D-arabino-heptonate 7-phosphate <=> 3-Dehydroquinate + Orthophosphate (R03083, EC 4.2.3.4). Catalysed by 3-dehydroquinate synthase: BN940_01861.
(3) 3-Dehydroquinate <=> 3-Dehydroshikimate. 3-Dehydroquinate <=> 3-Dehydroshikimate + H2O (R03084, EC 4.2.1.10). Catalysed by 3-dehydroquinate dehydratase II: BN940_00706.
(4) 3-Dehydroshikimate <=> Shikimate. Shikimate + NADP+ <=> 3-Dehydroshikimate + NADPH + H+ (R02413, EC 1.1.1.25). Catalysed by shikimate dehydrogenase: BN940_00751.
(5) Shikimate <=> Shikimate 3-phosphate. ATP + Shikimate <=> ADP + Shikimate 3-phosphate (R02412, EC 2.7.1.71). Catalysed by shikimate kinase: BN940_01856.
(6) Shikimate 3-phosphate <=> 5-O-(1-Carboxyvinyl)-3-phosphoshikimate. Phosphoenolpyruvate + Shikimate 3-phosphate <=> Orthophosphate + 5-O-(1-Carboxyvinyl)-3-phosphoshikimate (R03460, EC 2.5.1.19). Catalysed by 3-phosphoshikimate 1-carboxyvinyltransferase: BN940_07176.
(7) 5-O-(1-Carboxyvinyl)-3-phosphoshikimate <=> Chorismate. 5-O-(1-Carboxyvinyl)-3-phosphoshikimate <=> Chorismate + Orthophosphate (R01714, EC 4.2.3.5). Catalysed by chorismate synthase: BN940_09676.

[UDP-MurNAc biosynthesis, Fru-6P => UDP-MurNAc (module M00995, complete in this genome)]
(1) D-Fructose 6-phosphate <=> D-Glucosamine 6-phosphate. L-Glutamine + D-Fructose 6-phosphate <=> L-Glutamate + D-Glucosamine 6-phosphate (R00768, EC 2.6.1.16). Catalysed by glutamine---fructose-6-phosphate transaminase (isomerizing): BN940_02456.
(2) D-Glucosamine 6-phosphate <=> alpha-D-Glucosamine 1-phosphate. alpha-D-Glucosamine 1-phosphate <=> D-Glucosamine 6-phosphate (R02060, EC 5.4.2.10). Catalysed by phosphoglucosamine mutase: BN940_04456.
(3) alpha-D-Glucosamine 1-phosphate <=> N-Acetyl-alpha-D-glucosamine 1-phosphate. Acetyl-CoA + alpha-D-Glucosamine 1-phosphate <=> CoA + N-Acetyl-alpha-D-glucosamine 1-phosphate (R05332, EC 2.3.1.157). Catalysed by bifunctional UDP-N-acetylglucosamine pyrophosphorylase / glucosamine-1-phosphate N-acetyltransferase: BN940_02076.
(4) N-Acetyl-alpha-D-glucosamine 1-phosphate <=> UDP-N-acetyl-alpha-D-glucosamine. UTP + N-Acetyl-alpha-D-glucosamine 1-phosphate <=> Diphosphate + UDP-N-acetyl-alpha-D-glucosamine (R00416, EC 2.7.7.23). Catalysed by bifunctional UDP-N-acetylglucosamine pyrophosphorylase / glucosamine-1-phosphate N-acetyltransferase: BN940_02076.
(5) UDP-N-acetyl-alpha-D-glucosamine <=> UDP-N-acetyl-3-(1-carboxyvinyl)-D-glucosamine. Phosphoenolpyruvate + UDP-N-acetyl-alpha-D-glucosamine <=> UDP-N-acetyl-3-(1-carboxyvinyl)-D-glucosamine + Orthophosphate (R00660, EC 2.5.1.7). Catalysed by UDP-N-acetylglucosamine 1-carboxyvinyltransferase: BN940_00361.
(6) UDP-N-acetyl-3-(1-carboxyvinyl)-D-glucosamine <=> UDP-N-acetylmuramate. UDP-N-acetylmuramate + NAD+ <=> UDP-N-acetyl-3-(1-carboxyvinyl)-D-glucosamine + NADH + H+ (R03191, EC 1.3.1.98). Catalysed by UDP-N-acetylmuramate dehydrogenase: BN940_06591. Alternatively: UDP-N-acetylmuramate + NADP+ <=> UDP-N-acetyl-3-(1-carboxyvinyl)-D-glucosamine + NADPH + H+ (R03192, EC 1.3.1.98). Catalysed by UDP-N-acetylmuramate dehydrogenase: BN940_06591.

[Methylcitrate cycle (module M00982, complete in this genome)]
(1) Oxaloacetate + Propanoyl-CoA <=> 2-Methylcitrate. 2-Methylcitrate + CoA <=> Propanoyl-CoA + Oxaloacetate + H2O (R00931, EC 2.3.3.5). Catalysed by 2-methylcitrate synthase: BN940_13156.
(2) 2-Methylcitrate <=> 2-Methyl-trans-aconitate. Reaction R11263. No gene is listed for this step.
(3) 2-Methyl-trans-aconitate <=> (Z)-But-2-ene-1,2,3-tricarboxylate. Reaction R11264. No gene is listed for this step.
  Alternative to steps 2-3: 2-Methylcitrate <=> (Z)-But-2-ene-1,2,3-tricarboxylate. 2-Methylcitrate <=> (Z)-But-2-ene-1,2,3-tricarboxylate + H2O (R04424, EC 4.2.1.79). Catalysed by 2-methylcitrate dehydratase: BN940_13161.
(4) (Z)-But-2-ene-1,2,3-tricarboxylate <=> (2S,3R)-3-Hydroxybutane-1,2,3-tricarboxylate. (2S,3R)-3-Hydroxybutane-1,2,3-tricarboxylate <=> (Z)-But-2-ene-1,2,3-tricarboxylate + H2O (R04425, EC 4.2.1.99). Catalysed by aconitate hydratase 2 / 2-methylisocitrate dehydratase: BN940_13176; aconitate hydratase A / 2-methylisocitrate dehydratase: BN940_02626.
(5) (2S,3R)-3-Hydroxybutane-1,2,3-tricarboxylate <=> Succinate. (2S,3R)-3-Hydroxybutane-1,2,3-tricarboxylate <=> Pyruvate + Succinate (R00409, EC 4.1.3.30). Catalysed by isocitrate/methylisocitrate lyase: BN940_07326; methylisocitrate lyase: BN940_13151.
(6) Succinate <=> Fumarate. Reaction R02164 (BN940_13126, BN940_13121, BN940_13136, BN940_13131), as in step 8 of module M00009.
(7) Fumarate <=> (S)-Malate. Reaction R01082 (BN940_10326), as in step 9 of module M00009.
(8) (S)-Malate <=> Oxaloacetate. Reaction R00342 (BN940_13146), as in step 10 of module M00009.

[Tryptophan biosynthesis, chorismate => tryptophan (module M00023, complete in this genome)]
(1) Chorismate <=> Anthranilate. Chorismate + Ammonia <=> Anthranilate + Pyruvate + H2O (R00985, EC 4.1.3.27). Catalysed by anthranilate synthase component I: BN940_17306; anthranilate synthase component II: BN940_17321. Alternatively: Chorismate + L-Glutamine <=> Anthranilate + Pyruvate + L-Glutamate (R00986, EC 4.1.3.27). Catalysed by anthranilate synthase component I: BN940_17306; anthranilate synthase component II: BN940_17321.
(2) Anthranilate <=> N-(5-Phospho-D-ribosyl)anthranilate. N-(5-Phospho-D-ribosyl)anthranilate + Diphosphate <=> Anthranilate + 5-Phospho-alpha-D-ribose 1-diphosphate (R01073, EC 2.4.2.18). Catalysed by anthranilate phosphoribosyltransferase: BN940_17326.
(3) N-(5-Phospho-D-ribosyl)anthranilate <=> 1-(2-Carboxyphenylamino)-1-deoxy-D-ribulose 5-phosphate (R03509, EC 5.3.1.24). Catalysed by phosphoribosylanthranilate isomerase: BN940_09731.
(4) 1-(2-Carboxyphenylamino)-1-deoxy-D-ribulose 5-phosphate <=> Indoleglycerol phosphate. 1-(2-Carboxyphenylamino)-1-deoxy-D-ribulose 5-phosphate <=> Indoleglycerol phosphate + CO2 + H2O (R03508, EC 4.1.1.48). Catalysed by indole-3-glycerol phosphate synthase: BN940_17331.
(5) Indoleglycerol phosphate <=> L-Tryptophan. L-Serine + Indoleglycerol phosphate <=> L-Tryptophan + D-Glyceraldehyde 3-phosphate + H2O (R02722, EC 4.2.1.20). Catalysed by tryptophan synthase alpha chain: BN940_05341; tryptophan synthase beta chain: BN940_05336, BN940_12251.

[Glyoxylate cycle (module M00012, complete in this genome)]
(1) Acetyl-CoA + Oxaloacetate <=> Citrate. Reaction R00351 (BN940_13111, BN940_13156), as in step 1 of module M00009.
(2) Citrate <=> cis-Aconitate. Reaction R01325 (BN940_13176, BN940_02626), as in step 2 of module M00009.
(3) cis-Aconitate <=> Isocitrate. Reaction R01900 (BN940_13176, BN940_02626), as in step 2 of module M00009.
(4) Isocitrate <=> Glyoxylate. Isocitrate <=> Succinate + Glyoxylate (R00479, EC 4.1.3.1). Catalysed by isocitrate/methylisocitrate lyase: BN940_07326.
(5) Acetyl-CoA + Glyoxylate <=> (S)-Malate. (S)-Malate + CoA <=> Acetyl-CoA + H2O + Glyoxylate (R00472, EC 2.3.3.9). Catalysed by malate synthase: BN940_01066.
(6) (S)-Malate <=> Oxaloacetate. Reaction R00342 (BN940_13146), as in step 10 of module M00009.

[Glycolysis, core module involving three-carbon compounds (module M00002, complete in this genome)]
(1) Glycerone phosphate <=> D-Glyceraldehyde 3-phosphate. D-Glyceraldehyde 3-phosphate <=> Glycerone phosphate (R01015, EC 5.3.1.1). Catalysed by triosephosphate isomerase (TIM): BN940_13771.
(2) D-Glyceraldehyde 3-phosphate <=> 3-Phospho-D-glyceroyl phosphate. D-Glyceraldehyde 3-phosphate + Orthophosphate + NAD+ <=> 3-Phospho-D-glyceroyl phosphate + NADH + H+ (R01061, EC 1.2.1.12). Catalysed by glyceraldehyde 3-phosphate dehydrogenase (phosphorylating): BN940_15296.
(3) 3-Phospho-D-glyceroyl phosphate <=> 3-Phospho-D-glycerate. ATP + 3-Phospho-D-glycerate <=> ADP + 3-Phospho-D-glyceroyl phosphate (R01512, EC 2.7.2.3). Catalysed by phosphoglycerate kinase: BN940_15291.
(4) 3-Phospho-D-glycerate <=> 2-Phospho-D-glycerate. 2-Phospho-D-glycerate <=> 3-Phospho-D-glycerate (R01518, EC 5.4.2.11). Catalysed by 2,3-bisphosphoglycerate-dependent phosphoglycerate mutase: BN940_03321.
(5) 2-Phospho-D-glycerate <=> Phosphoenolpyruvate. 2-Phospho-D-glycerate <=> Phosphoenolpyruvate + H2O (R00658, EC 4.2.1.11). Catalysed by enolase 1/2/3: BN940_05711.
(6) Phosphoenolpyruvate <=> Pyruvate. ATP + Pyruvate <=> ADP + Phosphoenolpyruvate (R00200, EC 2.7.1.40). Catalysed by pyruvate kinase: BN940_01071, BN940_12231.

[Threonine biosynthesis, aspartate => homoserine => threonine (module M00018, complete in this genome)]
(1) L-Aspartate <=> 4-Phospho-L-aspartate. ATP + L-Aspartate <=> ADP + 4-Phospho-L-aspartate (R00480, EC 2.7.2.4). Catalysed by aspartate kinase: BN940_04891.
(2) 4-Phospho-L-aspartate <=> L-Aspartate 4-semialdehyde. L-Aspartate 4-semialdehyde + Orthophosphate + NADP+ <=> 4-Phospho-L-aspartate + NADPH + H+ (R02291, EC 1.2.1.11). Catalysed by aspartate-semialdehyde dehydrogenase: BN940_09706.
(3) L-Aspartate 4-semialdehyde <=> L-Homoserine. L-Homoserine + NAD+ <=> L-Aspartate 4-semialdehyde + NADH + H+ (R01773, EC 1.1.1.3). Catalysed by homoserine dehydrogenase: BN940_12481. Alternatively: L-Homoserine + NADP+ <=> L-Aspartate 4-semialdehyde + NADPH + H+ (R01775, EC 1.1.1.3). Catalysed by homoserine dehydrogenase: BN940_12481.
(4) L-Homoserine <=> O-Phospho-L-homoserine. ATP + L-Homoserine <=> ADP + O-Phospho-L-homoserine (R01771, EC 2.7.1.39). Catalysed by homoserine kinase type II: BN940_09621.
(5) O-Phospho-L-homoserine <=> L-Threonine. O-Phospho-L-homoserine + H2O <=> L-Threonine + Orthophosphate (R01466, EC 4.2.3.1). Catalysed by threonine synthase: BN940_12476.

[Pyrimidine deoxyribonucleotide biosynthesis, UDP => dTTP (module M00938, complete in this genome)]
(1) UDP <=> dUDP. Reaction R02018 (BN940_03766, BN940_10296, BN940_03761), as in step 7 of module M00053.
(2) dUDP <=> dUTP. Reaction R02331 (BN940_08341), as in step 8 of module M00053.
(3) dUTP <=> dUMP. dUTP + H2O <=> dUMP + Diphosphate (R02100, EC 3.6.1.23). Catalysed by dUTP diphosphatase: BN940_11386.
(4) dUMP <=> dTMP. dUMP + 5,10-Methylenetetrahydrofolate <=> Dihydrofolate + dTMP (R02101, EC 2.1.1.45). Catalysed by thymidylate synthase: BN940_16501.
(5) dTMP <=> dTDP. ATP + dTMP <=> ADP + dTDP (R02094, EC 2.7.4.9). Catalysed by dTMP kinase: BN940_10031.
(6) dTDP <=> dTTP. ATP + dTDP <=> ADP + dTTP (R02093, EC 2.7.4.6). Catalysed by nucleoside-diphosphate kinase: BN940_08341.

[Adenine ribonucleotide degradation, AMP => Urate (module M00958, complete in this genome)]
(1) AMP <=> IMP. Reaction R00181. No gene is listed for this step.
(2) IMP <=> Inosine. IMP + H2O <=> Inosine + Orthophosphate (R01126, EC 3.1.3.5). Catalysed by 5'/3'-nucleotidase: BN940_08751.
(3) From the substrate of step 1: AMP <=> Adenosine. AMP + H2O <=> Adenosine + Orthophosphate (R00183, EC 3.1.3.5). Catalysed by 5'/3'-nucleotidase: BN940_08751.
(4) Adenosine <=> Inosine. Adenosine + H2O <=> Inosine + Ammonia (R01560, EC 3.5.4.4). Catalysed by purine-nucleoside/S-methyl-5'-thioadenosine phosphorylase / adenosine deaminase: BN940_12806.
(5) Inosine <=> Hypoxanthine. Inosine + Orthophosphate <=> Hypoxanthine + alpha-D-Ribose 1-phosphate (R01863, EC 2.4.2.1). Catalysed by purine-nucleoside/S-methyl-5'-thioadenosine phosphorylase / adenosine deaminase: BN940_12806.
(6) Hypoxanthine <=> Xanthine. Hypoxanthine + NAD+ + H2O <=> Xanthine + NADH + H+ (R01768, EC 1.17.1.4). Catalysed by xanthine dehydrogenase small subunit: BN940_01236; xanthine dehydrogenase large subunit: BN940_01241.
(7) Xanthine <=> Urate. Xanthine + NAD+ + H2O <=> Urate + NADH + H+ (R02103, EC 1.17.1.4). Catalysed by xanthine dehydrogenase small subunit: BN940_01236; xanthine dehydrogenase large subunit: BN940_01241.

[Ornithine biosynthesis, glutamate => ornithine (module M00028, complete in this genome)]
(1) L-Glutamate <=> N-Acetyl-L-glutamate. Acetyl-CoA + L-Glutamate <=> CoA + N-Acetyl-L-glutamate (R00259, EC 2.3.1.1). Catalysed by glutamate N-acetyltransferase / amino-acid N-acetyltransferase: BN940_17831; amino-acid N-acetyltransferase: BN940_12356.
(2) N-Acetyl-L-glutamate <=> N-Acetyl-L-glutamate 5-phosphate. ATP + N-Acetyl-L-glutamate <=> ADP + N-Acetyl-L-glutamate 5-phosphate (R02649, EC 2.7.2.8). Catalysed by acetylglutamate kinase: BN940_03341.
(3) N-Acetyl-L-glutamate 5-phosphate <=> N-Acetyl-L-glutamate 5-semialdehyde. N-Acetyl-L-glutamate 5-semialdehyde + Orthophosphate + NADP+ <=> N-Acetyl-L-glutamate 5-phosphate + NADPH + H+ (R03443, EC 1.2.1.38). Catalysed by N-acetyl-gamma-glutamyl-phosphate reductase: BN940_17656.
(4) N-Acetyl-L-glutamate 5-semialdehyde <=> N-Acetylornithine. N-Acetylornithine + 2-Oxoglutarate <=> N-Acetyl-L-glutamate 5-semialdehyde + L-Glutamate (R02283, EC 2.6.1.11). Catalysed by acetylornithine/N-succinyldiaminopimelate aminotransferase: BN940_01046.
(5) N-Acetylornithine <=> L-Ornithine. N-Acetylornithine + L-Glutamate <=> L-Ornithine + N-Acetyl-L-glutamate (R02282, EC 2.3.1.35). Catalysed by glutamate N-acetyltransferase / amino-acid N-acetyltransferase: BN940_17831.

[Guanine ribonucleotide biosynthesis, IMP => GDP,GTP (module M00050, complete in this genome)]
(1) IMP <=> Xanthosine 5'-phosphate. IMP + NAD+ + H2O <=> Xanthosine 5'-phosphate + NADH + H+ (R01130, EC 1.1.1.205). Catalysed by IMP dehydrogenase: BN940_11006.
(2) Xanthosine 5'-phosphate <=> GMP. ATP + Xanthosine 5'-phosphate + Ammonia <=> AMP + Diphosphate + GMP (R01230, EC 6.3.5.2). Catalysed by GMP synthase (glutamine-hydrolysing): BN940_09196, BN940_10991. Alternatively: ATP + Xanthosine 5'-phosphate + L-Glutamine + H2O <=> AMP + Diphosphate + GMP + L-Glutamate (R01231, EC 6.3.5.2). Catalysed by GMP synthase (glutamine-hydrolysing): BN940_09196, BN940_10991.
(3) GMP <=> GDP. ATP + GMP <=> ADP + GDP (R00332, EC 2.7.4.8). Catalysed by guanylate kinase: BN940_08846.
(4) GDP <=> GTP. ATP + GDP <=> ADP + GTP (R00330, EC 2.7.4.6). Catalysed by nucleoside-diphosphate kinase: BN940_08341.

[Pyrimidine ribonucleotide biosynthesis, UMP => UDP/UTP,CDP/CTP (module M00052, complete in this genome)]
(1) UMP <=> UDP. ATP + UMP <=> ADP + UDP (R00158, EC 2.7.4.22). Catalysed by uridylate kinase: BN940_09891.
(2) UDP <=> UTP. ATP + UDP <=> ADP + UTP (R00156, EC 2.7.4.6). Catalysed by nucleoside-diphosphate kinase: BN940_08341.
(3) UTP <=> CTP. ATP + UTP + Ammonia <=> ADP + Orthophosphate + CTP (R00571, EC 6.3.4.2). Catalysed by CTP synthase: BN940_05701. Alternatively: ATP + UTP + L-Glutamine + H2O <=> ADP + Orthophosphate + CTP + L-Glutamate (R00573, EC 6.3.4.2). Catalysed by CTP synthase: BN940_05701.
(4) CTP <=> CDP. ATP + CDP <=> ADP + CTP (R00570, EC 2.7.4.6). Catalysed by nucleoside-diphosphate kinase: BN940_08341.

[Ectoine biosynthesis, aspartate => ectoine (module M00033, complete in this genome)]
(1) L-Aspartate <=> 4-Phospho-L-aspartate. Reaction R00480 (BN940_04891), as in step 1 of module M00018.
(2) 4-Phospho-L-aspartate <=> L-Aspartate 4-semialdehyde. Reaction R02291 (BN940_09706), as in step 2 of module M00018.
